A KEGG organism pathway
Organism: Bacillus thuringiensis MC28 (Prokaryotes > Bacteria > Bacilli > Bacillus)
Derived from the reference map by orthology, which does not show that the pathway is active here.

Reactions
- Penicillin => 6-Aminopenicillanate. Penicillin + H2O <=> Carboxylate + 6-Aminopenicillanate (R02170, EC 3.5.1.11). Catalysed by penicillin G amidase: MC28_2397; penicillin V amidase: MC28_G097.
- Penicillin => Penicilloic acid. Penicillin + H2O <=> Penicilloic acid (R06363, EC 3.5.2.6). Catalysed by beta-lactamase class A: blaZ (MC28_0176), MC28_1922, blaCI (MC28_1711).

Name of this pathway: Penicillin and cephalosporin biosynthesis - Bacillus thuringiensis MC28
KEGG pathway btm00311
Class: Metabolism > Biosynthesis of other secondary metabolites
